ecModel_batch (SysBioChalmers/EnzymeConstrained_humanModels), a genome-scale metabolic model of Homo sapiens: subsystems with one or two reactions

Beta oxidation of odd-chain fatty acids (peroxisomal)
1. HMR 3056
   10 CoA + 10 H2O + 10 NAD+ + 10 O2 + tricosanoyl-CoA => 10 acetyl-CoA + 10 H+ + 10 H2O2 + 10 NADH + propanoyl-CoA  (peroxisome)

Fatty acid desaturation (odd-chain)
1. (No1)
   H+ [cytosol] + heptadecanoyl-CoA [cytosol] + NADPH [cytosol] + O2 [cytosol] + 0.00079365 prot_O00767 [extracellular] => (10Z)-heptadecenoyl-CoA [cytosol] + 2 H2O [cytosol] + NADP+ [cytosol]
   Genes: SCD
2. (No1)
   H+ [cytosol] + heptadecanoyl-CoA [cytosol] + NADPH [cytosol] + O2 [cytosol] + 0.00079365 prot_O00767 [extracellular] => 9-heptadecenoyl-CoA [cytosol] + 2 H2O [cytosol] + NADP+ [cytosol]
   Genes: SCD

Lipoic acid metabolism
1. (No1)
   H+ [cytosol] + lipoic acid [cytosol] + NADH [cytosol] + 8.1699e-07 prot_P09622 [extracellular] => dihydrolipoate [cytosol] + NAD+ [cytosol]
   Genes: DLD
2. (reversible) (No1)
   dihydrolipoate [cytosol] + NAD+ [cytosol] + 4.8393e-07 prot_P09622 [extracellular] => H+ [cytosol] + lipoic acid [cytosol] + NADH [cytosol]
   Genes: DLD

Glucocorticoid biosynthesis
1. (No1)
   cortisol [cytosol] + NADP+ [cytosol] + 0.001462 prot_P28845 [extracellular] => cortisone [cytosol] + H+ [cytosol] + NADPH [cytosol]
   Genes: HSD11B1

Heme synthesis
1. Protoporphyrinogen Oxidase, Mitochondrial (No1)
   3 O2 [mitochondria] + 2 protoporphyrinogen IX [mitochondria] + 0.011111 prot_P50336 [extracellular] => 6 H2O [mitochondria] + 2 protoporphyrin [mitochondria]
   Genes: PPOX
2. Ferrochelatase, Mitochondrial (No1)
   Fe2+ [mitochondria] + protoporphyrin [mitochondria] + 0.0027778 prot_P22830 [extracellular] => 2 H+ [mitochondria] + heme [mitochondria]
   Genes: FECH

Phenylalanine metabolism
1. Phenylalanine Transaminase, Mitochondrial (No1)
   AKG [mitochondria] + phenylalanine [mitochondria] + 6.3131e-07 prot_P00505 [extracellular] => glutamate [mitochondria] + phenylpyruvate [mitochondria]
   Genes: GOT2
2. Phenylalanine Transaminase, Mitochondrial (reversible) (No1)
   glutamate [mitochondria] + phenylpyruvate [mitochondria] + 2.5253e-06 prot_P00505 [extracellular] => AKG [mitochondria] + phenylalanine [mitochondria]
   Genes: GOT2

Vitamin B2 metabolism
1. FAD Diphosphatase (No1)
   FAD + H2O + 4.2735e-07 prot_P22413 => AMP + 2 H+ + FMN  (extracellular)
   Genes: ENPP1

CoA synthesis
1. Phosphopantothenate-Cysteine Ligase (No1)
   ATP [cytosol] + cysteine [cytosol] + D-4-phosphopantothenate [cytosol] + 0.00049603 prot_Q9HAB8 [extracellular] => (R)-4-phosphopantothenoyl-cysteine [cytosol] + AMP [cytosol] + H+ [cytosol] + PPi [cytosol]
   Genes: PPCS